KBase model GCF_000283595.1: Benzoate degradation
Organism: Rickettsia japonica YH
3 reactions and 1 gene.
The model file names no subsystems; reactions are grouped by the subsystem or pathway that their identifiers have in BiGG, VMH, KEGG or MetaCyc, so a group may be only a fragment of its pathway.

reaction | equation | compartment | EC | gene rule | PMID
Protocatechuate:oxygen 3,4-oxidoreductase (decyclizing) | O2 + Protocatechuate → 2 H+ + 3-Carboxy-cis,cis-muconate | cytosol | 1.13.11.3 | RJP_RS02900 | -
4-hydroxybenzoate,NADH:oxygen oxidoreductase (3-hydroxylating) | H2O + NAD + Protocatechuate → NADH + O2 + H+ + 4-Hydroxybenzoate | cytosol | 1.14.13.33 | - | -
3,4-dihydroxybenzoate carboxy-lyase (catechol-forming) | H+ + Protocatechuate → CO2 + Catechol | cytosol | 4.1.1.63 | - | -